Others in Salmonella enterica subsp enterica serovar Enteritidis str 607307 2
Subsystem of AGORA2 Salmonella enterica subsp enterica serovar Enteritidis str 607307 2, a genome-scale metabolic model of Salmonella enterica subsp enterica serovar Enteritidis str 607307 2, version 2.01. It holds 5 reactions and 6 genes.

1. Carnityl-CoA dehydratse, EC 4.2.1.149
   L-Carnitinyl-CoA ⇌ crotonobetainyl-CoA + H2O  (cytosol)
   Genes: SEEE3072_RS33985
   MetaNetX MNXR20191

2. 2,3-dihydroxybenzoate adenylate synthase, EC 2.7.7.58
   2,3-Dihydroxybenzoate + ATP + H+ → (2,3-Dihydroxybenzoyl)adenylate + Diphosphate  (cytosol)
   Genes: SEEE3072_RS30530
   MetaNetX MNXR1543

3. NADPH protein-disulfide oxidoreductase
   NADP+ + Protein dithiol ⇌ H+ + NADPH + Protein disulfide  (cytosol)
   Genes: SEEE3072_RS29340
   MetaNetX MNXR7442

4. Tricarballylate oxidase
   Ubiquinone-8 + Tricarballylate → cis-Aconitate + Ubiquinol-8  (cytosol)
   Genes: SEEE3072_RS39475 and SEEE3072_RS39470
   MetaNetX MNXR80843

5. Peptide-methionine thioredoxin-disulfide S-oxidoreductase
   H2O + Peptide-L-methionine + Oxidized thioredoxin ⇌ Peptide-L-methionine (R)-S-oxide + Reduced thioredoxin  (cytosol)
   Genes: SEEE3072_RS34895
   MetaNetX MNXR85179

Genes: SEEE3072_RS33985, SEEE3072_RS30530, SEEE3072_RS29340, SEEE3072_RS39475, SEEE3072_RS39470, SEEE3072_RS34895